Ubiquinone and other terpenoid-quinone biosynthesis in an organism or community that the file does not name
Subsystem of bin_45 (hariszaf/microbetag), a genome-scale metabolic model of an organism or community that the file does not name. It holds 9 reactions.
The model file names no subsystems; reactions are grouped by the subsystem or pathway that their identifiers have in BiGG, VMH, KEGG or MetaCyc, so a group may be only a fragment of its pathway.

1. all-trans-octaprenyl-diphosphate:4-hydroxybenzoate 3-octaprenyltransferase, EC 2.5.1.-, 2.5.1.39
   4-Hydroxybenzoate + Farnesylfarnesylgeraniol => 3-Octaprenyl-4-hydroxybenzoate + PPi + H+  (cytosol)

2. Chorismate hydroxymutase, EC 5.4.4.2, 5.4.99.6
   Chorismate => Isochorismate  (cytosol)

3. 2-succinyl-5-enolpyruvyl-6-hydroxy-3-cyclohexene-1-carboxylate synthase, EC 2.2.1.9
   Isochorismate + 2-Oxoglutarate + H+ => CO2 + 2-Succinyl-5-enolpyruvyl-6-hydroxy-3-cyclohexene-1-carboxylate  (cytosol)

4. 2-succinyl-6-hydroxy-2,4-cyclohexadiene-1-carboxylate synthase, EC 4.2.99.20
   2-Succinyl-5-enolpyruvyl-6-hydroxy-3-cyclohexene-1-carboxylate => SHCHC + Pyruvate  (cytosol)

5. (1R,6R)-6-hydroxy-2-succinylcyclohexa-2,4-diene-1-carboxylate hydrolyase (2-succinylbenzoate-forming), EC 4.2.1.113
   SHCHC => H2O + Succinylbenzoate  (cytosol)

6. O-Succinylbenzoate:CoA ligase (AMP-forming), EC 6.2.1.26
   Succinylbenzoate + ATP + CoA => PPi + AMP + H+ + Succinylbenzoyl-CoA  (cytosol)

7. rxn03396, EC 1.14.13.-
   2-Octaprenyl-6-methoxyphenol + NADPH + O2 => H2O + NADP + H+ + 2-Octaprenyl-6-methoxy-1,4-benzoquinone  (cytosol)

8. rxn03397_c0, EC 2.1.1.201
   2-Octaprenyl-6-methoxy-1,4-benzoquinone + S-Adenosyl-L-methionine => S-Adenosyl-homocysteine + 2-Octaprenyl-3-methyl-6-methoxy-1,4-benzoquinone + H+  (cytosol)

9. 2-Octaprenyl-3-methyl-6-methoxy-1,4-benzoquinone ,NADPH2:oxygen oxidoreductase, EC 1.14.13.-
   NADPH + O2 + H+ + 2-Octaprenyl-3-methyl-6-methoxy-1,4-benzoquinone => 2-Octaprenyl-3-methyl-5-hydroxy-6-methoxy-1,4-benzoquinone + H2O + NADP  (cytosol)